chlorpyrifos degradation in Diaphorobacter nitroreducens
Subsystem of Diaphorobacter-nitroreducens (paromita98/RECONSTRUCTION-OF-GENOME-SCALE-METABOLIC-MODEL), a genome-scale metabolic model of Diaphorobacter nitroreducens. It holds 3 reactions.

reaction | equation | compartment | EC | gene rule | PMID
rxn03721_c0: rxn03721 | H2O + DNTP <=> H+ + PNP + DETP | cytosol | 3.1.8.1 | - | -
rxn03837_c0: rxn03837 | H2O + Paraoxon <=> H+ + PNP + Diethylphosphoric acid | cytosol | 3.1.8.1 | - | -
rxn11584_c0: rxn11584 | H2O + Aryl dialkyl phosphate <=> H+ + Phenol + Dialkyl phosphate | cytosol | 3.1.8.1 | - | -